Pathway: Metabolic pathways - Klebsiella michiganensis HKOPL1 (part 11 of 11)
KEGG pathway koy01100
Organism: Klebsiella michiganensis HKOPL1 (Prokaryotes > Bacteria > Enterobacteria > Klebsiella)
Projected from a reference pathway through KEGG orthologs, so not all of it need apply to this organism.

## Further reactions
2-Deoxy-D-ribose 5-phosphate <=> D-Glyceraldehyde 3-phosphate. 2-Deoxy-D-ribose 5-phosphate <=> D-Glyceraldehyde 3-phosphate + Acetaldehyde (R01066, EC 4.1.2.4). Catalysed by deoxyribose-phosphate aldolase: J415_07730, J415_27430.
2-Deoxy-D-ribose 5-phosphate <=> Deoxyribose. 2-Deoxy-D-ribose 5-phosphate + ADP <=> Deoxyribose + ATP (R02750, EC 2.7.1.15). Catalysed by ribokinase: J415_02935, J415_07715, J415_16910.
3-Oxoacyl-[acyl-carrier protein] <=> (3R)-3-Hydroxyacyl-[acyl-carrier protein]. (3R)-3-Hydroxyacyl-[acyl-carrier protein] + NADP+ <=> 3-Oxoacyl-[acyl-carrier protein] + NADPH + H+ (R02767, EC 1.1.1.100). Catalysed by 3-oxoacyl-[acyl-carrier protein] reductase: fabG, J415_08815, J415_16615, J415_21145.
(3R)-3-Hydroxyacyl-[acyl-carrier protein] <=> trans-2,3-Dehydroacyl-[acyl-carrier protein]. (3R)-3-Hydroxyacyl-[acyl-carrier protein] <=> trans-2,3-Dehydroacyl-[acyl-carrier protein] + H2O (R10208, EC 4.2.1.59). Catalysed by 3-hydroxyacyl-[acyl-carrier protein] dehydratase / trans-2-decenoyl-[acyl-carrier protein] isomerase: J415_21405; 3-hydroxyacyl-[acyl-carrier-protein] dehydratase: fabZ.
UDP-N-acetylmuramoyl-L-alanine <=> UDP-N-acetylmuramoyl-L-alanyl-D-glutamate. ATP + UDP-N-acetylmuramoyl-L-alanine + D-Glutamate <=> ADP + Orthophosphate + UDP-N-acetylmuramoyl-L-alanyl-D-glutamate (R02783, EC 6.3.2.9). Catalysed by UDP-N-acetylmuramoylalanine--D-glutamate ligase: murD (J415_26800).
UDP-N-acetylmuramoyl-L-alanyl-gamma-D-glutamyl-L-lysine <=> UDPMurNAc(oyl-L-Ala-D-gamma-Glu-L-Lys-D-Ala-D-Ala). ATP + UDP-N-acetylmuramoyl-L-alanyl-gamma-D-glutamyl-L-lysine + D-Alanyl-D-alanine <=> ADP + Orthophosphate + UDPMurNAc(oyl-L-Ala-D-gamma-Glu-L-Lys-D-Ala-D-Ala) (R04573, EC 6.3.2.10). Catalysed by UDP-N-acetylmuramoyl-tripeptide--D-alanyl-D-alanine ligase: murF.
UDPMurNAc(oyl-L-Ala-D-gamma-Glu-L-Lys-D-Ala-D-Ala) <=> MurAc(oyl-L-Ala-D-gamma-Glu-L-Lys-D-Ala-D-Ala)-diphospho-undecaprenol. UDPMurNAc(oyl-L-Ala-D-gamma-Glu-L-Lys-D-Ala-D-Ala) + di-trans,poly-cis-Undecaprenyl phosphate <=> UMP + MurAc(oyl-L-Ala-D-gamma-Glu-L-Lys-D-Ala-D-Ala)-diphospho-undecaprenol (R05629, EC 2.7.8.13). Catalysed by phospho-N-acetylmuramoyl-pentapeptide-transferase: mraY.
MurAc(oyl-L-Ala-D-gamma-Glu-L-Lys-D-Ala-D-Ala)-diphospho-undecaprenol <=> Undecaprenyl-diphospho-N-acetylmuramoyl-(N-acetylglucosamine)-L-alanyl-gamma-D-glutamyl-L-lysyl-D-alanyl-D-alanine. MurAc(oyl-L-Ala-D-gamma-Glu-L-Lys-D-Ala-D-Ala)-diphospho-undecaprenol + UDP-N-acetyl-alpha-D-glucosamine <=> Undecaprenyl-diphospho-N-acetylmuramoyl-(N-acetylglucosamine)-L-alanyl-gamma-D-glutamyl-L-lysyl-D-alanyl-D-alanine + UDP (R05662, EC 2.4.1.227). Catalysed by UDP-N-acetylglucosamine--N-acetylmuramyl-(pentapeptide) pyrophosphoryl-undecaprenol N-acetylglucosamine transferase: murG.
XTP <=> Xanthosine 5'-phosphate. XTP + H2O <=> Xanthosine 5'-phosphate + Diphosphate (R02720, EC 3.6.1.66). Catalysed by XTP/dITP diphosphohydrolase: J415_07050.
L-Sorbose <=> Sorbose 1-phosphate. Protein N(pi)-phospho-L-histidine + L-Sorbose <=> Protein histidine + Sorbose 1-phosphate (R04076, EC 2.7.1.206). Catalysed by sorbose PTS system EIIA component: J415_01630; sorbose PTS system EIIB component: J415_01635; sorbose PTS system EIIC component: J415_01640; sorbose PTS system EIID component: J415_01645.
Pantetheine <=> Pantetheine 4'-phosphate. ATP + Pantetheine <=> ADP + Pantetheine 4'-phosphate (R02971, EC 2.7.1.33). Catalysed by type I pantothenate kinase: J415_01875.
3-Mercaptolactate <=> Mercaptopyruvate. 3-Mercaptolactate + NAD+ <=> Mercaptopyruvate + NADH + H+ (R03104, EC 1.1.1.27). Catalysed by L-lactate dehydrogenase: J415_16325.
UDP-N-acetylmuramoyl-L-alanine <=> UDP-N-acetylmuramate. ATP + UDP-N-acetylmuramate + L-Alanine <=> ADP + Orthophosphate + UDP-N-acetylmuramoyl-L-alanine (R03193, EC 6.3.2.8). Catalysed by UDP-N-acetylmuramate--alanine ligase: murC (J415_26785).
O-Acetyl-L-homoserine <=> L-Cystathionine. O-Acetyl-L-homoserine + L-Cysteine <=> L-Cystathionine + Acetate (R03217, EC 2.5.1.48). Catalysed by cystathionine gamma-synthase: J415_02435.
3-Hydroxyphenylacetate <=> 3,4-Dihydroxyphenylacetate. 3-Hydroxyphenylacetate + Oxygen + NADH + H+ <=> 3,4-Dihydroxyphenylacetate + NAD+ + H2O (R03299, EC 1.14.14.9). Catalysed by 4-hydroxyphenylacetate 3-monooxygenase: J415_27720; flavin reductase (NADH): hpaC.
2-Carboxy-2,5-dihydro-5-oxofuran-2-acetate <=> 3-Carboxy-cis,cis-muconate (R03307, EC 5.5.1.2). Catalysed by 3-carboxy-cis,cis-muconate cycloisomerase: J415_15840.
3-Carboxy-cis,cis-muconate <=> 3,4-Dihydroxybenzoate. 3,4-Dihydroxybenzoate + Oxygen <=> 3-Carboxy-cis,cis-muconate (R01631, EC 1.13.11.3). Catalysed by protocatechuate 3,4-dioxygenase, alpha subunit: J415_18010; protocatechuate 3,4-dioxygenase, beta subunit: J415_18005.
Pseudouridine <=> Pseudouridine 5'-phosphate. ATP + Pseudouridine <=> ADP + Pseudouridine 5'-phosphate (R03315, EC 2.7.1.83). Catalysed by pseudouridine kinase: J415_11760.
(R)-3-(4-Hydroxyphenyl)lactate <=> 3-(4-Hydroxyphenyl)pyruvate. (R)-3-(4-Hydroxyphenyl)lactate + NAD+ <=> 3-(4-Hydroxyphenyl)pyruvate + NADH + H+ (R03337, EC 1.1.1.237). Catalysed by hydroxycarboxylate dehydrogenase B: J415_15110, J415_18885.
(R)-3-(4-Hydroxyphenyl)lactate <=> 3-(4-Hydroxyphenyl)pyruvate. (R)-3-(4-Hydroxyphenyl)lactate + NADP+ <=> 3-(4-Hydroxyphenyl)pyruvate + NADPH + H+ (R03339, EC 1.1.1.237). Catalysed by hydroxycarboxylate dehydrogenase B: J415_15110, J415_18885.
3-(2,3-Dihydroxyphenyl)propanoate <=> 2-Hydroxy-6-oxonona-2,4-diene-1,9-dioate. 3-(2,3-Dihydroxyphenyl)propanoate + Oxygen <=> 2-Hydroxy-6-oxonona-2,4-diene-1,9-dioate (R04376, EC 1.13.11.16). Catalysed by 2,3-dihydroxyphenylpropionate 1,2-dioxygenase: J415_14955.
2-Carboxy-2,5-dihydro-5-oxofuran-2-acetate <=> 2-Oxo-2,3-dihydrofuran-5-acetate. 2-Carboxy-2,5-dihydro-5-oxofuran-2-acetate <=> 2-Oxo-2,3-dihydrofuran-5-acetate + CO2 (R03470, EC 4.1.1.44). Catalysed by 4-carboxymuconolactone decarboxylase: J415_02425, J415_07595, J415_15850, J415_16705, J415_17040.
2',3'-Cyclic AMP <=> 3'-AMP. 2',3'-Cyclic AMP + H2O <=> 3'-AMP (R03537, EC 3.1.4.16). Catalysed by 2',3'-cyclic-nucleotide 2'-phosphodiesterase / 3'-nucleotidase: cpdB (J415_00720).
3'-AMP <=> Adenosine. 3'-AMP + H2O <=> Adenosine + Orthophosphate (R01562, EC 3.1.3.6). Catalysed by 2',3'-cyclic-nucleotide 2'-phosphodiesterase / 3'-nucleotidase: cpdB; 5'/3'-nucleotidase: J415_00010, surE.
2',3'-Cyclic UMP <=> 3'-UMP. 2',3'-Cyclic UMP + H2O <=> 3'-UMP (R03538, EC 3.1.4.16). Catalysed by 2',3'-cyclic-nucleotide 2'-phosphodiesterase / 3'-nucleotidase: cpdB.
3'-UMP <=> Uridine. 3'-UMP + H2O <=> Uridine + Orthophosphate (R01877, EC 3.1.3.6). Catalysed by 2',3'-cyclic-nucleotide 2'-phosphodiesterase / 3'-nucleotidase: cpdB; 5'/3'-nucleotidase: J415_00010, surE.
Carbamate <=> Carbamoyl phosphate. ATP + Carbamate <=> ADP + Carbamoyl phosphate (R01395, EC 2.7.2.2, 6.3.5.5). Catalysed by carbamate kinase: J415_14370; carbamoyl-phosphate synthase large subunit: carB; carbamoyl-phosphate synthase small subunit: J415_27065.
D-Allose <=> D-Allose 6-phosphate. ATP + D-Allose <=> ADP + D-Allose 6-phosphate (R03576, EC 2.7.1.55). Catalysed by allose kinase: J415_01255.
D-Allose 6-phosphate <=> D-Allulose 6-phosphate (R09030, EC 5.3.1.6). Catalysed by ribose 5-phosphate isomerase B: J415_01225, J415_20075.
D-Allulose 6-phosphate <=> D-Fructose 6-phosphate (R09031, EC 5.1.3.-). Catalysed by D-allulose-6-phosphate 3-epimerase: J415_01250, J415_07720.
L-Selenocysteine <=> L-Alanine + Hydrogen selenide. L-Selenocysteine + Reduced acceptor <=> Hydrogen selenide + L-Alanine + Acceptor (R03599, EC 4.4.1.16). Catalysed by cysteine desulfurase / selenocysteine lyase: J415_14875, J415_18905.
Hydrogen selenide <=> Selenophosphoric acid. ATP + Hydrogen selenide + H2O <=> AMP + Selenophosphoric acid + Orthophosphate (R03595, EC 2.7.9.3). Catalysed by selenide, water dikinase: J415_19560.
Selenophosphoric acid <=> L-Selenocysteinyl-tRNA(Sec). L-Seryl-tRNA(Sec) + Selenophosphoric acid <=> L-Selenocysteinyl-tRNA(Sec) + Orthophosphate (R08219, EC 2.9.1.1). Catalysed by L-seryl-tRNA(Ser) seleniumtransferase: J415_00555, J415_04020.
Linoleate <=> Phosphatidylcholine. Phosphatidylcholine + H2O <=> 1-Acyl-sn-glycero-3-phosphocholine + Linoleate (R07064, EC 3.1.1.4). Catalysed by phospholipase A1/A2: J415_02040.
Glutaminyl-tRNA <=> L-Glutamine. ATP + L-Glutamine + tRNA(Gln) <=> AMP + Diphosphate + Glutaminyl-tRNA (R03652, EC 6.1.1.18). Catalysed by glutaminyl-tRNA synthetase: J415_23165.
Aminoacetone <=> Methylglyoxal. Aminoacetone + H2O + Oxygen <=> Methylglyoxal + Ammonia + Hydrogen peroxide (R02529, EC 1.4.3.21). Catalysed by primary-amine oxidase: tynA.
Phylloquinone <=> Phylloquinol. Phylloquinone + NADH + H+ <=> Phylloquinol + NAD+ (R03816, EC 1.6.5.2). Catalysed by NAD(P)H dehydrogenase (quinone): J415_01125, J415_27925; NAD(P)H dehydrogenase (quinone): J415_20575; NAD(P)H dehydrogenase (quinone): J415_00730.
2',3'-Cyclic CMP <=> 3'-CMP. 2',3'-Cyclic CMP + H2O <=> 3'-CMP (R03929, EC 3.1.4.16). Catalysed by 2',3'-cyclic-nucleotide 2'-phosphodiesterase / 3'-nucleotidase: cpdB.
3'-CMP <=> Cytidine. 3'-CMP + H2O <=> Cytidine + Orthophosphate (R02370, EC 3.1.3.6). Catalysed by 2',3'-cyclic-nucleotide 2'-phosphodiesterase / 3'-nucleotidase: cpdB; 5'/3'-nucleotidase: J415_00010, surE.
3-Hydroxyisovaleryl-CoA <=> 3-Methylcrotonyl-CoA. 3-Hydroxyisovaleryl-CoA <=> 3-Methylcrotonyl-CoA + H2O (R04137, EC 4.2.1.17). Catalysed by enoyl-CoA hydratase: J415_18185; 3-hydroxyacyl-CoA dehydrogenase / enoyl-CoA hydratase / 3-hydroxybutyryl-CoA epimerase: fadJ; 3-hydroxyacyl-CoA dehydrogenase / enoyl-CoA hydratase / 3-hydroxybutyryl-CoA epimerase / enoyl-CoA isomerase: fadB.
2-Aminoethylphosphonate <=> Phosphonoacetaldehyde. 2-Aminoethylphosphonate + Pyruvate <=> Phosphonoacetaldehyde + L-Alanine (R04152, EC 2.6.1.37). Catalysed by 2-aminoethylphosphonate-pyruvate transaminase: J415_03370.
alpha-D-Galactosyl-(1->4)-beta-D-galactosyl-(1->4)-beta-D-glucosyl-(1<->1)-ceramide <=> Lactosylceramide. alpha-D-Galactosyl-(1->4)-beta-D-galactosyl-(1->4)-beta-D-glucosyl-(1<->1)-ceramide + H2O <=> D-Galactose + Lactosylceramide (R03618, EC 3.2.1.22). Catalysed by alpha-galactosidase: J415_21125; alpha-galactosidase: J415_02695.
(2S,3S)-3-Hydroxy-2-methylbutanoyl-CoA <=> 2-Methylacetoacetyl-CoA. (2S,3S)-3-Hydroxy-2-methylbutanoyl-CoA + NAD+ <=> 2-Methylacetoacetyl-CoA + NADH + H+ (R04203, EC 1.1.1.35). Catalysed by 3-hydroxyacyl-CoA dehydrogenase / enoyl-CoA hydratase / 3-hydroxybutyryl-CoA epimerase: fadJ; 3-hydroxyacyl-CoA dehydrogenase / enoyl-CoA hydratase / 3-hydroxybutyryl-CoA epimerase / enoyl-CoA isomerase: fadB.
(2S,3S)-3-Hydroxy-2-methylbutanoyl-CoA <=> 2-Methylbut-2-enoyl-CoA. (2S,3S)-3-Hydroxy-2-methylbutanoyl-CoA <=> 2-Methylbut-2-enoyl-CoA + H2O (R04204, EC 4.2.1.17). Catalysed by enoyl-CoA hydratase: J415_18185; 3-hydroxyacyl-CoA dehydrogenase / enoyl-CoA hydratase / 3-hydroxybutyryl-CoA epimerase: fadJ; 3-hydroxyacyl-CoA dehydrogenase / enoyl-CoA hydratase / 3-hydroxybutyryl-CoA epimerase / enoyl-CoA isomerase: fadB.
3-(3-Hydroxyphenyl)propanoic acid <=> 3-(2,3-Dihydroxyphenyl)propanoate. 3-(3-Hydroxyphenyl)propanoic acid + Oxygen + NADH + H+ <=> 3-(2,3-Dihydroxyphenyl)propanoate + H2O + NAD+ (R06786, EC 1.14.13.127). Catalysed by 3-(3-hydroxy-phenyl)propionate hydroxylase: mhpA.
Se-Methyl-L-selenocysteine <=> Methaneselenol. Se-Methyl-L-selenocysteine + H2O <=> Pyruvate + Ammonia + Methaneselenol (R09366, EC 4.4.1.1). Catalysed by cystathionine gamma-lyase: J415_06965.
L-Selenocysteine <=> L-Selenocystathionine. O-Phosphorylhomoserine + L-Selenocysteine <=> L-Selenocystathionine + Orthophosphate (R04944, EC 2.5.1.48). Catalysed by cystathionine gamma-synthase: J415_02435.
L-Selenocystathionine <=> Selenohomocysteine. L-Selenocystathionine + H2O <=> Selenohomocysteine + Ammonia + Pyruvate (R04941, EC 4.4.1.13). Catalysed by cysteine-S-conjugate beta-lyase: J415_06890; cysteine-S-conjugate beta-lyase: J415_13185, J415_15665.
Selenohomocysteine <=> L-Selenomethionine. Selenohomocysteine + 5-Methyltetrahydropteroyltri-L-glutamate <=> L-Selenomethionine + Tetrahydropteroyltri-L-glutamate (R09365, EC 2.1.1.13, 2.1.1.14). Catalysed by 5-methyltetrahydrofolate--homocysteine methyltransferase: metH; 5-methyltetrahydropteroyltriglutamate--homocysteine methyltransferase: J415_01995, J415_16220.
L-Selenomethionine <=> Methaneselenol. L-Selenomethionine + H2O <=> Methaneselenol + Ammonia + 2-Oxobutanoate (R04770, EC 4.4.1.1). Catalysed by cystathionine gamma-lyase: J415_06965.
L-Selenomethionine <=> Selenomethionyl-tRNA(Met). ATP + L-Selenomethionine + tRNA(Met) <=> AMP + Diphosphate + Selenomethionyl-tRNA(Met) (R04773, EC 6.1.1.10). Catalysed by methionyl-tRNA synthetase: metG (J415_12015).
L-Selenocysteine <=> L-Selenocystathionine. O-Succinyl-L-homoserine + L-Selenocysteine <=> L-Selenocystathionine + Succinate (R04946, EC 2.5.1.48). Catalysed by cystathionine gamma-synthase: J415_02435.
2',3'-Cyclic GMP <=> Guanosine 3'-phosphate. 2',3'-Cyclic GMP + H2O <=> Guanosine 3'-phosphate (R05135, EC 3.1.4.16). Catalysed by 2',3'-cyclic-nucleotide 2'-phosphodiesterase / 3'-nucleotidase: cpdB.
Guanosine 3'-phosphate <=> Guanosine. Guanosine 3'-phosphate + H2O <=> Guanosine + Orthophosphate (R02148, EC 3.1.3.6). Catalysed by 2',3'-cyclic-nucleotide 2'-phosphodiesterase / 3'-nucleotidase: cpdB; 5'/3'-nucleotidase: J415_00010, surE.
trans-3-Chloroallyl aldehyde <=> trans-3-Chloro-2-propene-1-ol. trans-3-Chloro-2-propene-1-ol + NAD+ <=> trans-3-Chloroallyl aldehyde + NADH + H+ (R05233, EC 1.1.1.1). Catalysed by S-(hydroxymethyl)glutathione dehydrogenase / alcohol dehydrogenase: J415_18030; acetaldehyde dehydrogenase / alcohol dehydrogenase: J415_14620; alcohol dehydrogenase, propanol-preferring: J415_17530; alcohol dehydrogenase: J415_02575.
cis-3-Chloroallyl aldehyde <=> cis-3-Chloro-2-propene-1-ol. cis-3-Chloro-2-propene-1-ol + NAD+ <=> cis-3-Chloroallyl aldehyde + NADH + H+ (R05234, EC 1.1.1.1). Catalysed by S-(hydroxymethyl)glutathione dehydrogenase / alcohol dehydrogenase: J415_18030; acetaldehyde dehydrogenase / alcohol dehydrogenase: J415_14620; alcohol dehydrogenase, propanol-preferring: J415_17530; alcohol dehydrogenase: J415_02575.
cis-2-Chloro-4-carboxymethylenebut-2-en-1,4-olide <=> 2-Chloromaleylacetate. cis-2-Chloro-4-carboxymethylenebut-2-en-1,4-olide + H2O <=> 2-Chloromaleylacetate (R05511, EC 3.1.1.45). Catalysed by carboxymethylenebutenolidase: J415_01985.
D-Arabitol <=> D-Xylulose. D-Arabitol + NAD+ <=> D-Xylulose + NADH + H+ (R05604, EC 1.1.1.11). Catalysed by D-arabinitol 4-dehydrogenase: J415_12125.
D-Galactarate <=> 5-Dehydro-4-deoxy-D-glucarate. D-Galactarate <=> 5-Dehydro-4-deoxy-D-glucarate + H2O (R05608, EC 4.2.1.42). Catalysed by galactarate dehydratase: garD (J415_06285); L-talarate/galactarate dehydratase: J415_17725.
Reduced riboflavin <=> Riboflavin. Reduced riboflavin + NADP+ <=> Riboflavin + NADPH + H+ (R05707, EC 1.5.1.41). Catalysed by NAD(P)H-flavin reductase: fre.
Cobalt-precorrin 3 <=> Cobalt-precorrin 4. Cobalt-precorrin 3 + S-Adenosyl-L-methionine <=> Cobalt-precorrin 4 + S-Adenosyl-L-homocysteine (R05809, EC 2.1.1.131). Catalysed by precorrin-3B C17-methyltransferase / cobalt-factor III methyltransferase: cbiH.
D-Sorbitol <=> Sorbitol 6-phosphate. Protein N(pi)-phospho-L-histidine + D-Sorbitol <=> Protein histidine + Sorbitol 6-phosphate (R05820, EC 2.7.1.198). Catalysed by glucitol/sorbitol PTS system EIIA component: J415_09125, J415_20080; glucitol/sorbitol PTS system EIIB component: srlE (J415_09130); glucitol/sorbitol PTS system EIIC component: srlA (J415_09135).
Sorbitol 6-phosphate <=> Sorbose 1-phosphate. Sorbitol 6-phosphate + NADP+ <=> Sorbose 1-phosphate + NADPH + H+ (R03234, EC 1.1.1.-). Catalysed by L-sorbose 1-phosphate reductase: J415_01650.
Sorbitol 6-phosphate <=> D-Fructose 6-phosphate. Sorbitol 6-phosphate + NAD+ <=> D-Fructose 6-phosphate + NADH + H+ (R07133, EC 1.1.1.140). Catalysed by sorbitol-6-phosphate 2-dehydrogenase: J415_01625, J415_09120.
L-Allothreonine <=> Glycine. L-Allothreonine <=> Glycine + Acetaldehyde (R06171, EC 4.1.2.48). Catalysed by threonine aldolase: J415_21825.
(R,R)-Tartaric acid <=> 2-Hydroxy-3-oxosuccinate. (R,R)-Tartaric acid + NAD+ <=> 2-Hydroxy-3-oxosuccinate + NADH + H+ (R06180, EC 1.1.1.93). Catalysed by tartrate dehydrogenase/decarboxylase / D-malate dehydrogenase: J415_20630.
1-(1-Alkenyl)-sn-glycero-3-phosphoethanolamine <=> O-1-Alk-1-enyl-2-acyl-sn-glycero-3-phosphoethanolamine. O-1-Alk-1-enyl-2-acyl-sn-glycero-3-phosphoethanolamine + H2O <=> 1-(1-Alkenyl)-sn-glycero-3-phosphoethanolamine + Carboxylate (R07379, EC 3.1.1.4). Catalysed by phospholipase A1/A2: J415_02040.
(R)-Lipoate <=> Lipoyl-AMP. ATP + (R)-Lipoate <=> Diphosphate + Lipoyl-AMP (R07770, EC 6.3.1.20). Catalysed by lipoate---protein ligase: lplA.
4-Fluoromuconolactone <=> 2-Maleylacetate. 4-Fluoromuconolactone + H2O <=> 2-Maleylacetate + Hydrofluoric acid (R08121, EC 3.1.1.45). Catalysed by carboxymethylenebutenolidase: J415_01985.
FADH2 <=> FAD. FADH2 + NAD+ <=> FAD + NADH + H+ (R09748, EC 1.5.1.36). Catalysed by flavin reductase (NADH): hpaC.
Reduced riboflavin <=> Riboflavin. Reduced riboflavin + NAD+ <=> Riboflavin + NADH + H+ (R09750, EC 1.5.1.36, 1.5.1.41). Catalysed by flavin reductase (NADH): hpaC; NAD(P)H-flavin reductase: fre.
1D-chiro-Inositol <=> 1-Keto-D-chiro-inositol. 1D-chiro-Inositol + NAD+ <=> 1-Keto-D-chiro-inositol + NADH + H+ (R09951, EC 1.1.1.369). Catalysed by myo-inositol 2-dehydrogenase / D-chiro-inositol 1-dehydrogenase: J415_00360, J415_12765, J415_24250.
1-Keto-D-chiro-inositol <=> 2,4,6/3,5-Pentahydroxycyclohexanone (R09952, EC 5.3.99.11). Catalysed by 2-keto-myo-inositol isomerase: J415_00390.
Linamarin <=> Acetone cyanohydrin. Linamarin + H2O <=> Acetone cyanohydrin + beta-D-Glucose (R10040, EC 3.2.1.21). Catalysed by beta-glucosidase: J415_11960, J415_14190, J415_19250.
Biotin sulfoxide <=> Biotin. Biotin sulfoxide + NADPH + H+ <=> Biotin + NADP+ + H2O (R10127, EC 1.-.-.-). Catalysed by biotin/methionine sulfoxide reductase: bisC (J415_04225), J415_23435.
Propane-1,2-diol <=> Hydroxyacetone. Propane-1,2-diol + NAD+ <=> Hydroxyacetone + NADH + H+ (R10717, EC 1.1.1.6). Catalysed by glycerol dehydrogenase: gldA, J415_06600.
L-Allothreonine <=> L-2-Amino-3-oxobutanoic acid. L-Allothreonine + NADP+ <=> L-2-Amino-3-oxobutanoic acid + NADPH + H+ (R10851, EC 1.1.1.381). Catalysed by 3-hydroxy acid dehydrogenase / malonic semialdehyde reductase: J415_16095.
(S)-2-Aminobutanoate <=> 2-Oxobutanoate. (S)-2-Aminobutanoate + 2-Oxoglutarate <=> 2-Oxobutanoate + L-Glutamate (R10991, EC 2.6.1.42). Catalysed by branched-chain amino acid aminotransferase: J415_02290, J415_21040.
(S)-2-Aminobutanoate <=> gamma-L-Glutamyl-L-2-aminobutyrate. ATP + L-Glutamate + (S)-2-Aminobutanoate <=> ADP + Orthophosphate + gamma-L-Glutamyl-L-2-aminobutyrate (R10993, EC 6.3.2.2). Catalysed by glutamate---cysteine ligase: J415_09205.
(R)-Lipoate <=> Enzyme N6-(lipoyl)lysine. ATP + (R)-Lipoate + [Lipoyl-carrier protein]-L-lysine <=> Protein N6-(lipoyl)lysine + AMP + Diphosphate (R11143, EC 6.3.1.20). Catalysed by lipoate---protein ligase: lplA.
Oxamate <=> Oxalate. Oxamate + H2O <=> Oxalate + Ammonia (R11617, EC 3.5.1.126). Catalysed by oxamate amidohydrolase: J415_20745.
H. pylori KDO2-lipid IVA <=> Stearoyl-KDO2-lipid IVA. Octadecanoyl-[acyl-carrier protein] + H. pylori KDO2-lipid IVA <=> Stearoyl-KDO2-lipid IVA + Acyl-carrier protein (R12193, EC 2.3.1.-). Catalysed by Kdo2-lipid IVA lauroyltransferase/acyltransferase: J415_20375.
Acyl-[acyl-carrier protein] <=> Acyl phosphate. Acyl-[acyl-carrier protein] + Orthophosphate <=> Acyl phosphate + Acyl-carrier protein (R12240, EC 2.3.1.274). Catalysed by phosphate acyltransferase: J415_20260.
(R)-Lipoate <=> Lipoylprotein. ATP + (R)-Lipoate + Glycine cleavage system H <=> Lipoylprotein + AMP + Diphosphate (R12433, EC 6.3.1.20). Catalysed by lipoate---protein ligase: lplA.
Dihydrolipoate <=> Dihydrolipoyl-AMP. ATP + Dihydrolipoate <=> Dihydrolipoyl-AMP + Diphosphate (R12434). Catalysed by lipoate---protein ligase: lplA.
Daidzin <=> Daidzein. Daidzin + H2O <=> Daidzein + beta-D-Glucose (R13051, EC 3.2.1.21). Catalysed by beta-glucosidase: J415_11960, J415_14190, J415_19250.
D-Cysteate <=> Pyruvate. D-Cysteate + H2O <=> Pyruvate + HSO3- + Ammonia (R13759). Catalysed by L-cysteate sulfo-lyase: J415_18880.
Acyl-[acyl-carrier protein] + Malonyl-[acyl-carrier protein] <=> 3-Oxoacyl-[acyl-carrier protein] + CO2 + Acyl-carrier protein (R02768, EC 2.3.1.179, 2.3.1.41). Catalysed by 3-oxoacyl-[acyl-carrier-protein] synthase I: J415_04735, J415_11020; 3-oxoacyl-[acyl-carrier-protein] synthase II: J415_04720, J415_08800, J415_20235.

## Other genes on the map
J415_22840: Cyd operon protein YbgT [K00424; EC 7.1.1.7]
J415_03005: F0F1 ATP synthase subunit A [K02108]
J415_03015: F0F1 ATP synthase subunit B [K02109]
J415_03010: ATP synthase C chain [K02110]
J415_03025: F0F1 ATP synthase subunit alpha [K02111; EC 7.1.2.2, 7.2.2.1]
J415_03035: F0F1 ATP synthase subunit beta [K02112; EC 7.1.2.2, 7.2.2.1]
J415_03020: ATP synthase subunit delta [K02113]
atpC (J415_03040): F0F1 ATP synthase subunit epsilon [K02114]
J415_03030: F0F1 ATP synthase subunit gamma [K02115]
J415_24870: cytochrome o ubiquinol oxidase subunit III [K02299]
J415_24875: cytochrome o ubiquinol oxidase subunit IV [K02300]
fucU (J415_08405): L-fucose mutarotase [K02431; EC 5.1.3.29]
nagB (J415_23175): glucosamine-6-phosphate deaminase [K02564; EC 3.5.99.6]
J415_03890: ADP-heptose:LPS heptosyl transferase I [K02841; EC 2.4.99.23]
J415_03895: ADP-heptose:LPS heptosyltransferase II [K02843; EC 2.4.99.24]
J415_03860: UDP-glucose:(heptosyl) LPS alpha1,3-glucosyltransferase WaaG [K02844; EC 2.4.1.-]
J415_03865: lipopolysaccharide heptosyltransferase III [K02849; EC 2.4.99.25]
J415_13950: cell division protein FtsI [K03587; EC 3.4.16.4]
J415_26820: peptidoglycan synthase FtsI [K03587; EC 3.4.16.4]
J415_05920: monofunctional biosynthetic peptidoglycan transglycosylase [K03814; EC 2.4.99.28]
J415_20165: FAD-dependent pyridine nucleotide-disulfide oxidoreductase [K03885; EC 1.6.5.9]
mrcB (J415_26365): bifunctional glycosyl transferase/transpeptidase [K05365; EC 2.4.99.28, 3.4.16.4]
mrcA (J415_05120): penicillin-binding protein 1a [K05366; EC 2.4.99.28, 3.4.16.4]
J415_10180: penicillin-binding protein 1C [K05367; EC 2.4.99.28]
J415_17315: penicillin-binding protein 2 [K05515; EC 3.4.16.4]
J415_23305: penicillin-binding protein 2 [K05515; EC 3.4.16.4]
dacD (J415_12715): D-alanyl-D-alanine carboxypeptidase [K07258; EC 3.4.16.4]
J415_22015: D-alanyl-D-alanine carboxypeptidase fraction C [K07258; EC 3.4.16.4]
J415_06045: D-alanyl-D-alanine carboxypeptidase/endopeptidase [K07259; EC 3.4.16.4, 3.4.21.-]
J415_06155: lipid carrier protein [K24843]
J415_14110: hypothetical protein [K29029; EC 5.3.2.2]

## Modules complete in this genome
Valine/isoleucine biosynthesis, pyruvate => valine / 2-oxobutanoate => isoleucine (M00019)
Serine biosynthesis, glycerate-3P => serine (M00020)
Cysteine biosynthesis, serine => cysteine (M00021)
Tryptophan biosynthesis, chorismate => tryptophan (M00023)
Phenylalanine biosynthesis, chorismate => phenylpyruvate => phenylalanine (M00024)
Tyrosine biosynthesis, chorismate => HPP => tyrosine (M00025)
Riboflavin biosynthesis, plants and bacteria, GTP => riboflavin/FMN/FAD (M00125)
Tetrahydrofolate biosynthesis, GTP => THF (M00126)
Fumarate reductase, prokaryotes (M00150)
C10-C20 isoprenoid biosynthesis, bacteria (M00364)
Histidine biosynthesis, PRPP => histidine (M00026)
Ornithine biosynthesis, glutamate => ornithine (M00028)
Methionine degradation (M00035)
Thiamine biosynthesis, prokaryotes, AIR (+ DXP/tyrosine) => TMP/TPP (M00127)
De novo purine biosynthesis, PRPP + glutamine => IMP (M00048)
Adenine ribonucleotide biosynthesis, IMP => ADP,ATP (M00049)
Guanine ribonucleotide biosynthesis, IMP => GDP,GTP (M00050)
De novo pyrimidine biosynthesis, glutamine (+ PRPP) => UMP (M00051)
Pyrimidine ribonucleotide biosynthesis, UMP => UDP/UTP,CDP/CTP (M00052)
Deoxyribonucleotide biosynthesis, ADP/GDP/CDP/UDP => dATP/dGTP/dCTP/dUTP (M00053)
Methionine salvage pathway (M00034)
beta-Oxidation, acyl-CoA synthesis (M00086)
Polyamine biosynthesis, arginine => agmatine => putrescine => spermidine (M00133)
GABA biosynthesis, prokaryotes, putrescine => GABA (M00136)
KDO2-lipid A biosynthesis, Raetz pathway, LpxL-LpxM type (M00060)
Glucuronate degradation, glucuronate => pyruvate + glyceraldehyde-3P (M00061)
CMP-KDO biosynthesis, ribulose-5P => CMP-KDO (M00063)
ADP-LDmanHep biosynthesis, sedoheptulose-7P => ADP-LDmanHep (M00064)
Cytochrome bd ubiquinol oxidase (M00153)
Cysteine biosynthesis, homocysteine + serine => cysteine (M00338)
Histidine degradation, histidine => N-formiminoglutamate => glutamate (M00045)
NADH:quinone oxidoreductase, prokaryotes (M00144)
Succinate dehydrogenase, prokaryotes (M00149)
Citrate cycle, first carbon oxidation, oxaloacetate => 2-oxoglutarate (M00010)
Citrate cycle, second carbon oxidation, 2-oxoglutarate => oxaloacetate (M00011)
Glycolysis, core module involving three-carbon compounds (M00002)
Gluconeogenesis, oxaloacetate => fructose-6P (M00003)
Pentose phosphate pathway (Pentose phosphate cycle) (M00004)
PRPP biosynthesis, ribose-5P => PRPP (M00005)
Pentose phosphate pathway, oxidative phase, glucose-6P => ribulose-5P (M00006)
Glycolysis (Embden-Meyerhof pathway), glucose => pyruvate (M00001)
NAD biosynthesis, aspartate => quinolinate => NAD (M00115)
Menaquinone biosynthesis, chorismate (+ polyprenyl-PP) => menaquinol (M00116)
Pantothenate biosynthesis, valine/L-aspartate => pantothenate (M00119)
Pentose phosphate pathway, non-oxidative phase, fructose-6P => ribose-5P (M00007)
Entner-Doudoroff pathway, glucose-6P => glyceraldehyde-3P + pyruvate (M00008)
Citrate cycle (TCA cycle, Krebs cycle) (M00009)
Proline biosynthesis, glutamate => proline (M00015)
Lysine biosynthesis, succinyl-DAP pathway, aspartate => lysine (M00016)
Methionine biosynthesis, aspartate => homoserine => methionine (M00017)
Coenzyme A biosynthesis, pantothenate => CoA (M00120)
Heme biosynthesis, plants and bacteria, glutamate => heme (M00121)
Cobalamin biosynthesis, cobyrinate a,c-diamide => cobalamin (M00122)
Biotin biosynthesis, pimeloyl-ACP/CoA => biotin (M00123)
Assimilatory sulfate reduction, sulfate => H2S (M00176)
Homoprotocatechuate degradation, homoprotocatechuate => 2-oxohept-3-enedioate (M00533)
Trans-cinnamate degradation, trans-cinnamate => acetyl-CoA (M00545)
UDP-Glc biosynthesis, Glc => UDP-Glc (M00549)
Ascorbate degradation, ascorbate => D-xylulose-5P (M00550)
Galactonate degradation, De Ley-Doudoroff pathway, galactonate => glycerate-3P (M00552)
Betaine biosynthesis, choline => betaine (M00555)
Glycine cleavage system (M00621)
Galactose degradation, Leloir pathway, galactose => alpha-D-glucose-1P (M00632)
Cytochrome o ubiquinol oxidase (M00417)
UDP-Gal biosynthesis, Gal => UDP-Gal (M00554)
Dissimilatory nitrate reduction, nitrate => ammonia (M00530)
Trehalose biosynthesis, D-glucose-1P => trehalose (M00565)
Isoleucine biosynthesis, threonine => 2-oxobutanoate => isoleucine (M00570)
Pimeloyl-ACP biosynthesis, BioC-BioH pathway, malonyl-ACP => pimeloyl-ACP (M00572)
Galacturonate degradation, bacteria, galacturonate => pyruvate + glyceraldehyde-3P (M00631)
F-type ATPase, prokaryotes and chloroplasts (M00157)
Phosphate acetyltransferase-acetate kinase pathway, acetyl-CoA => acetate (M00579)
Leucine biosynthesis, 2-oxoisovalerate => 2-oxoisocaproate (M00432)
Fatty acid biosynthesis, initiation (M00082)
Fatty acid biosynthesis, elongation (M00083)
Pyruvate oxidation, pyruvate => acetyl-CoA (M00307)
beta-Oxidation (M00087)
Phosphatidylethanolamine (PE) biosynthesis, PA => PS => PE (M00093)
Nitrogen fixation, nitrogen => ammonia (M00175)
Arginine biosynthesis, ornithine => arginine (M00844)
Siroheme biosynthesis, glutamyl-tRNA => siroheme (M00846)
Glycogen degradation, glycogen => glucose-6P (M00855)
dTDP-L-Rha biosynthesis, Glc-1P => dTDP-L-Rha (M00793)
Glycogen biosynthesis, glucose-1P => glycogen/starch (M00854)
Arginine succinyltransferase pathway, arginine => glutamate (M00879)
Lipoic acid biosynthesis, plants and bacteria, octanoyl-ACP => dihydrolipoyl-E2/H (M00881)
Molybdenum cofactor biosynthesis, GTP => molybdenum cofactor (M00880)
Pyrimidine deoxyribonucleotide biosynthesis, UDP => dTTP (M00938)
Pyrimidine degradation, uracil => 3-hydroxypropanoate (M00939)
Proline degradation, proline => glutamate (M00970)
UDP-GlcNAc biosynthesis, prokaryotes, Fru-6P => UDP-GlcNAc (M00909)
Thiamine salvage pathway, HMP/HET => TMP (M00899)
Ubiquinone biosynthesis, O2-independent, prokaryotes, chorismate (+ polyprenyl-PP) => ubiquinol (M00989)
UDP-MurNAc biosynthesis, Fru-6P => UDP-MurNAc (M00995)
PreQ1 biosynthesis, GTP => 7-Aminomethyl-7-deazaguanine (M00988)
UDP-GlcA/GalA biosynthesis, UDP-Glc => UDP-GlcA => UDP-GalA (M00999)
UDP-ManNAcA biosynthesis, UDP-GlcNAc => UDP-ManNAcA (M01014)
UDP-Galf biosynthesis, UDP-Glc => UDP-Galf (M01004)
dTDP-D-Fuc4NAc biosynthesis, Glc-1P => dTDP-D-Fuc4NAc (M01025)

## Related pathways
Glycolysis / Gluconeogenesis; Citrate cycle (TCA cycle); Pentose phosphate pathway; Pentose and glucuronate interconversions; Fructose and mannose metabolism; Galactose metabolism; Ascorbate and aldarate metabolism; Fatty acid biosynthesis; Fatty acid degradation; Ubiquinone and other terpenoid-quinone biosynthesis; Oxidative phosphorylation; Arginine biosynthesis; Purine metabolism; Pyrimidine metabolism; Alanine, aspartate and glutamate metabolism; Glycine, serine and threonine metabolism; Monobactam biosynthesis; Cysteine and methionine metabolism; Valine, leucine and isoleucine degradation; Valine, leucine and isoleucine biosynthesis; Lysine biosynthesis; Lysine degradation; Arginine and proline metabolism; Carbapenem biosynthesis; Histidine metabolism; Tyrosine metabolism; Phenylalanine metabolism; Chlorocyclohexane and chlorobenzene degradation; Benzoate degradation; Fluorobenzoate degradation; Tryptophan metabolism; Phenylalanine, tyrosine and tryptophan biosynthesis; Novobiocin biosynthesis; beta-Alanine metabolism; Taurine and hypotaurine metabolism; Phosphonate and phosphinate metabolism; Selenocompound metabolism; Cyanoamino acid metabolism; D-Amino acid metabolism; Glutathione metabolism; Starch and sucrose metabolism; Other glycan degradation; Amino sugar and nucleotide sugar metabolism; Streptomycin biosynthesis; Polyketide sugar unit biosynthesis; Acarbose and validamycin biosynthesis; Lipopolysaccharide biosynthesis; O-Antigen nucleotide sugar biosynthesis; O-Antigen repeat unit biosynthesis; Exopolysaccharide biosynthesis; Peptidoglycan biosynthesis; Teichoic acid biosynthesis; Glycerolipid metabolism; Inositol phosphate metabolism; Glycerophospholipid metabolism; Ether lipid metabolism; alpha-Linolenic acid metabolism; Sphingolipid metabolism; Pyruvate metabolism; Dioxin degradation; Xylene degradation; Toluene degradation; Chloroalkane and chloroalkene degradation; Naphthalene degradation; Aminobenzoate degradation; Glyoxylate and dicarboxylate metabolism; Nitrotoluene degradation; Propanoate metabolism; Styrene degradation; Butanoate metabolism; C5-Branched dibasic acid metabolism; One carbon pool by folate; Methane metabolism; Thiamine metabolism; Riboflavin metabolism; Vitamin B6 metabolism; Nicotinate and nicotinamide metabolism; Pantothenate and CoA biosynthesis; Biotin metabolism; Lipoic acid metabolism; Folate biosynthesis; Atrazine degradation; Porphyrin metabolism; Terpenoid backbone biosynthesis; Pinene, camphor and geraniol degradation; Nitrogen metabolism; Sulfur metabolism; Caprolactam degradation; Degradation of flavonoids; Biosynthesis of various plant secondary metabolites; Biosynthesis of unsaturated fatty acids; Biosynthesis of siderophore group nonribosomal peptides
